One carbon pool by folate in Ligilactobacillus salivarius
Subsystem of Ligilactobacillus_salivarius_MAG_01__testmultiplegenomes.RAST.fbamodel (TheMEMOLab/SalmonMicrobialGenomeAtlas_SMGA), a genome-scale metabolic model of Ligilactobacillus salivarius. It holds 9 reactions and 6 genes.
The model file names no subsystems; reactions are grouped by the subsystem or pathway that their identifiers have in BiGG, VMH, KEGG or MetaCyc, so a group may be only a fragment of its pathway.

- NADP + 5-10-Methylenetetrahydrofolate <=> NADPH + 5-10-Methenyltetrahydrofolate in the cytosol_0. 5,10-methylenetetrahydrofolate:NADP+ oxidoreductase (EC 1.5.1.5), encoded by Ligilactobacillus_salivarius_MAG_01__testmultiplegenomes.RAST.CDS.812.
- H2O + 5-10-Methenyltetrahydrofolate <=> H+ + 10-Formyltetrahydrofolate in the cytosol_0. 5,10-Methenyltetrahydrofolate 5-hydrolase(decyclizing) (EC 3.5.4.9), encoded by Ligilactobacillus_salivarius_MAG_01__testmultiplegenomes.RAST.CDS.812.
- 2 H+ + Tetrahydrofolate + N-Formyl-GAR <=> H2O + 5-10-Methenyltetrahydrofolate + GAR in the cytosol_0. rxn03005 (EC 2.1.2.2), encoded by Ligilactobacillus_salivarius_MAG_01__testmultiplegenomes.RAST.CDS.268.
- H2O + 5-10-Methenyltetrahydrofolate <=> H+ + 5-Formyltetrahydrofolate in the cytosol_0. S Aminomethyldihydrolipoylprotein 6S tetrahydrofolate aminomethyltransferase ammonia forming (EC 2.1.2.10), encoded by Ligilactobacillus_salivarius_MAG_01__testmultiplegenomes.RAST.CDS.1734.
- ATP + 5-Formyltetrahydrofolate => ADP + Phosphate + 5-10-Methenyltetrahydrofolate in the cytosol_0. 5-Formyltetrahydrofolate cyclo-ligase (ADP-forming) (EC 6.3.3.2), encoded by Ligilactobacillus_salivarius_MAG_01__testmultiplegenomes.RAST.CDS.1417.
- ATP + Formate + Tetrahydrofolate => ADP + Phosphate + 10-Formyltetrahydrofolate in the cytosol_0. Formate:tetrahydrofolate ligase (ADP-forming) (EC 6.3.4.3), encoded by Ligilactobacillus_salivarius_MAG_01__testmultiplegenomes.RAST.CDS.540.
- NADP + Tetrahydrofolate <=> NADPH + H+ + Dihydrofolate in the cytosol_0. 5,6,7,8-Tetrahydrofolate:NADP+ oxidoreductase (EC 1.5.1.3), encoded by Ligilactobacillus_salivarius_MAG_01__testmultiplegenomes.RAST.CDS.469.
- NADP + Dihydrofolate <=> NADPH + H+ + Folate in the cytosol_0. Dihydrofolate:NADP+ oxidoreductase (EC 1.5.1.3), encoded by Ligilactobacillus_salivarius_MAG_01__testmultiplegenomes.RAST.CDS.469.
- 5-10-Methylenetetrahydrofolate + H+ + NADPH => 5-Methyltetrahydrofolate + NADP in the cytosol_0. 5-methyltetrahydrofolate:NADP+ oxidoreductase (EC 1.5.1.20), encoded by unknown gene.